146827.6 (emmamglass/ProbioticsAndWomensHealth): Glycerophospholipid metabolism
Organism: Corynebacterium simulans
16 reactions and 15 genes.
The model file names no subsystems; reactions are grouped by the subsystem or pathway that their identifiers have in BiGG, VMH, KEGG or MetaCyc, so a group may be only a fragment of its pathway.
The model names genes by KEGG entries, such as dal:Dalk_2094. These are probably homologs, not this organism's own genes.

reaction | equation | compartment | EC | gene rule | PMID
rxn02450_c: L-2-Lysophosphatidylethanolamine aldehydohydrolase | L-1-Lysophosphatidylethanolamine + H2O <=> Glycerophosphoethanolamine + Carboxylic acid + H+ | cytosol | 3.1.1.5 | dal:Dalk_2094 | -
rxn06375_c: 1-Acyl-sn-glycero-3-phosphoethanolamine aldehydohydrolase | L-2-Lysophosphatidylethanolamine + H2O <=> Carboxylic acid + H+ + Glycerophosphoethanolamine | cytosol | 3.1.1.5 | dal:Dalk_2094 | -
rxn15666_c: 2-Lysophosphatidylcholine Acylhydrolase | 2-Lysolecithin + H2O <=> Carboxylic acid + H+ + Glycerophosphocholine | cytosol | 3.1.1.5 | dal:Dalk_2094 | -
rxn15365_c: 2-Acyl-sn-glycero-3-phosphocholine acylhydrolase | 3-Lysolecithin + H2O <=> Glycerophosphocholine + H+ + Fatty acid | cytosol | 3.1.1.5 | dal:Dalk_2094 | -
rxn33398_c: Sn-Glycero-3-Phosphocholine Glycerophosphohydrolase | H2O + Glycerophosphocholine => H+ + Glycerol-3-phosphate + Choline | cytosol | 3.1.4.2, 3.1.4.46 | csp:WM42_1613 | -
rxn06045_c: CDPdiacylglycerol:sn-glycerol-3-phosphate 3-phosphatidyltransferase | CDP-diacylglycerol + Glycerol-3-phosphate <=> Phosphatidylglycerophosphate + CMP + H+ | cytosol | 2.7.8.5 | csp:WM42_2555 or csp:WM42_2443 | -
rxn28327_c: RXN-6841 | FAD + Glycerol-3-phosphate <=> Glycerone-phosphate + FADH2 | cytosol | 1.1.5.3, 1.1.99.5 | bid:Bind_0072 or csp:WM42_1625 | -
rxn37873_c: 1.1.1.8-RXN | NAD + Glycerol-3-phosphate <=> NADH + H+ + Glycerone-phosphate | cytosol | 1.1.1.8, 1.1.1.94 | csp:WM42_0195 | -
rxn31786_c: Glycerol-3-Phosphate Dehydrogenase (Nad(P)+)-(Nadp) | NADP + Glycerol-3-phosphate <=> NADPH + H+ + Glycerone-phosphate | cytosol | 1.1.1.94 | csp:WM42_0195 | -
rxn00621_c: CTP:sn-glycerol-3-phosphate cytidylyltransferase | CTP + Glycerol-3-phosphate <=> CDPglycerol + PPi | cytosol | 2.7.7.39 | - | -
rxn05963_c: Phosphatidylcholine phosphatidohydrolase | Lecithin + H2O <=> Choline + H+ + 1,2-diacyl-sn-glycerol 3-phosphate | cytosol | 3.1.4.4 | eba:ebA6946 | -
rxn06043_c: CTP:phosphatidate cytidyltransferase | CTP + 1,2-diacyl-sn-glycerol 3-phosphate <=> PPi + CDP-diacylglycerol | cytosol | 2.7.7.41 | csp:WM42_2396 | -
rxn06086_c: Phosphatidylethanolamine phosphatidohydrolase | H2O + Phosphatidylethanolamine <=> H+ + Aminoethanol + 1,2-diacyl-sn-glycerol 3-phosphate | cytosol | 3.1.4.4 | eba:ebA6946 | -
rxn29959_c: Glycerophosphodiester phosphodiesterase (Glycerophosphoethanolamine) | H2O + Glycerophosphoethanolamine => H+ + Glycerol-3-phosphate + Aminoethanol | cytosol | 3.1.4.2, 3.1.4.46 | csp:WM42_1613 | -
rxn06090_c: Phsophatidyl-L-serine carboxy-lyase | ps_BS + H+ <=> Phosphatidylethanolamine + CO2 | cytosol | 4.1.1.65 | tth:TT_C0815 or lbi:LEPBI_I2554 or laj:A0128_11655 | -
rxn07267_c: cardiolipin synthase | 2 Phosphatidylglycerol <=> Cardiolipin + Glycerol | cytosol | 2.7.8.- | caba:SBC2_45820 or xph:XppCFBP6546_13635 or csp:WM42_1719 | -

Genes: csp:WM42_2555, csp:WM42_2443, dal:Dalk_2094, tth:TT_C0815, lbi:LEPBI_I2554, laj:A0128_11655, csp:WM42_2396, eba:ebA6946, caba:SBC2_45820, xph:XppCFBP6546_13635, csp:WM42_1719, bid:Bind_0072, csp:WM42_1625, csp:WM42_1613, csp:WM42_0195